AGORA2 Haemophilus influenzae PittAA: Glutathione metabolism
Organism: Haemophilus influenzae PittAA
5 reactions and 6 genes.
Reactions are grouped by the subsystem they have in other AGORA2 strains.

reaction | equation | compartment | EC | gene rule | PMID
Alanyl Aminopeptidase (Cys-Gly) | L-cysteinylglycine + H2O -> L-cysteine + Glycine | cytoplasm | 3.4.11.1, 3.4.11.2, 3.4.11.23, 3.4.13.-, 3.4.13.18 | CGSHIAA_RS02695 or CGSHIAA_RS02620 or CGSHIAA_RS04255 or CGSHIAA_RS02165 or CGSHIAA_RS09085 | -
Gamma-Glutamylcysteine Synthetase | ATP + L-cysteine + L-glutamate -> ADP + gamma-L-Glutamyl-L-cysteine + H+ + phosphate | cytoplasm | 6.3.2.2 | - | -
Glutathione Synthetase | ATP + gamma-L-Glutamyl-L-cysteine + Glycine -> ADP + Reduced glutathione + H+ + phosphate | cytoplasm | 6.3.2.3 | - | -
glutathione disulfide reductase | 2 Reduced glutathione + NADP+ <-> Oxidized glutathione + H+ + NADPH | cytoplasm | 1.8.1.7 | CGSHIAA_RS03360 | -
Gamma-glutamyltransferase | L-cysteinylglycine + L-glutamate -> Reduced glutathione + H2O | cytoplasm | 2.3.2.2 | - | -

Genes: CGSHIAA_RS02695, CGSHIAA_RS02620, CGSHIAA_RS04255, CGSHIAA_RS02165, CGSHIAA_RS09085, CGSHIAA_RS03360